A KEGG organism pathway
Organism: Halorubrum sp. 2020YC2 (Prokaryotes > Archaea > Methanobacteriota > Halorubrum)
Genes are placed on KEGG's reference pathway by orthology. The organism may not use every step.

Reaction sequence 1
1) Pyruvate + Thiamin diphosphate => 2-(alpha-Hydroxyethyl)thiamine diphosphate. Pyruvate + Thiamin diphosphate <=> 2-(alpha-Hydroxyethyl)thiamine diphosphate + CO2 (R00014, EC 1.2.4.1). Catalysed by pyruvate dehydrogenase E1 component subunit alpha: KI388_02665, pdhA (KI388_14325); pyruvate dehydrogenase E1 component subunit beta: KI388_14330.
2) 2-(alpha-Hydroxyethyl)thiamine diphosphate + Enzyme N6-(lipoyl)lysine <=> [Dihydrolipoyllysine-residue acetyltransferase] S-acetyldihydrolipoyllysine + Thiamin diphosphate (R03270, EC 1.2.4.1). Catalysed by pyruvate dehydrogenase E1 component subunit alpha: KI388_02665, pdhA; pyruvate dehydrogenase E1 component subunit beta: KI388_14330.
3) [Dihydrolipoyllysine-residue acetyltransferase] S-acetyldihydrolipoyllysine <=> Acetyl-CoA + Enzyme N6-(dihydrolipoyl)lysine. Acetyl-CoA + Enzyme N6-(dihydrolipoyl)lysine <=> CoA + [Dihydrolipoyllysine-residue acetyltransferase] S-acetyldihydrolipoyllysine (R02569, EC 2.3.1.12). Catalysed by pyruvate dehydrogenase E2 component (dihydrolipoyllysine-residue acetyltransferase): KI388_14335.
  Alternative to steps 1-3: Pyruvate => Acetyl-CoA. Pyruvate + CoA + NAD+ <=> Acetyl-CoA + CO2 + NADH + H+ (R00209, EC 1.2.1.104). Catalysed by pyruvate dehydrogenase E1 component subunit alpha: KI388_02665, pdhA; pyruvate dehydrogenase E1 component subunit beta: KI388_14330; dihydrolipoyl dehydrogenase: lpdA (KI388_14340); pyruvate dehydrogenase E2 component (dihydrolipoyllysine-residue acetyltransferase): KI388_14335. Alternatively: 2 Reduced ferredoxin + Acetyl-CoA + CO2 + 2 H+ <=> 2 Oxidized ferredoxin + Pyruvate + CoA (R01196, EC 1.2.7.1, 1.2.7.11). Catalysed by pyruvate ferredoxin oxidoreductase alpha subunit: KI388_02450; pyruvate ferredoxin oxidoreductase beta subunit: KI388_02445; 2-oxoglutarate/2-oxoacid ferredoxin oxidoreductase subunit alpha: KI388_02320; 2-oxoglutarate/2-oxoacid ferredoxin oxidoreductase subunit beta: KI388_02315.
4) Enzyme N6-(dihydrolipoyl)lysine <=> Enzyme N6-(lipoyl)lysine. Enzyme N6-(dihydrolipoyl)lysine + NAD+ <=> Enzyme N6-(lipoyl)lysine + NADH + H+ (R07618, EC 1.8.1.4). Catalysed by dihydrolipoyl dehydrogenase: lpdA.

Reaction sequence 2
1) Phosphoenolpyruvate + CO2 => Oxaloacetate. Orthophosphate + Oxaloacetate <=> H2O + Phosphoenolpyruvate + CO2 (R00345, EC 4.1.1.31). Catalysed by phosphoenolpyruvate carboxylase: ppc (KI388_11430).
2) Oxaloacetate <=> (S)-Malate. (S)-Malate + NAD+ <=> Oxaloacetate + NADH + H+ (R00342, EC 1.1.1.37). Catalysed by malate dehydrogenase: KI388_13355.

Further reactions
  (S)-Malate <=> Pyruvate + CO2. (S)-Malate + NADP+ <=> Pyruvate + CO2 + NADPH + H+ (R00216, EC 1.1.1.40). Catalysed by malate dehydrogenase (oxaloacetate-decarboxylating)(NADP+): KI388_06655.
  Pyruvate <=> Phosphoenolpyruvate. ATP + Pyruvate + H2O <=> AMP + Phosphoenolpyruvate + Orthophosphate (R00199, EC 2.7.9.2). Catalysed by pyruvate, water dikinase: ppsA (KI388_01530).
  Phosphoenolpyruvate => Pyruvate. ATP + Pyruvate <=> ADP + Phosphoenolpyruvate (R00200, EC 2.7.1.40). Catalysed by pyruvate kinase: pyk (KI388_01410).
  Acetyl phosphate => Acetate. Acetyl phosphate + H2O <=> Acetate + Orthophosphate (R00317, EC 3.6.1.7). Catalysed by acylphosphatase: KI388_04890.
  Acetate <=> Acetyl-CoA. ATP + Acetate + CoA <=> ADP + Acetyl-CoA + Orthophosphate (R00229, EC 6.2.1.13). Catalysed by acetate---CoA ligase (ADP-forming): KI388_00175.
  Acetate <=> Acetyl adenylate. ATP + Acetate <=> Diphosphate + Acetyl adenylate (R00316, EC 6.2.1.1). Catalysed by acetyl-CoA synthetase: acs (KI388_05265), acs (KI388_05280), KI388_05730, KI388_09970.
  Acetyl adenylate <=> Acetyl-CoA. Acetyl adenylate + CoA <=> AMP + Acetyl-CoA (R00236, EC 6.2.1.1). Catalysed by acetyl-CoA synthetase: acs, KI388_05730, KI388_09970.
  Acetyl-CoA => Acetoacetyl-CoA. 2 Acetyl-CoA <=> CoA + Acetoacetyl-CoA (R00238, EC 2.3.1.9). Catalysed by acetyl-CoA C-acetyltransferase: KI388_01770, KI388_04995.
  Acetyl-CoA => Malonyl-CoA. ATP + Acetyl-CoA + HCO3- <=> ADP + Orthophosphate + Malonyl-CoA (R00742, EC 6.4.1.2). Catalysed by acetyl-CoA/propionyl-CoA/long-chain acyl-CoA carboxylase, biotin carboxylase, biotin carboxyl carrier protein: KI388_11870.
  Acetyl-CoA => alpha-Isopropylmalate. alpha-Isopropylmalate + CoA <=> Acetyl-CoA + 3-Methyl-2-oxobutanoic acid + H2O (R01213, EC 2.3.3.13). Catalysed by 2-isopropylmalate synthase: KI388_03675.
  Phosphoenolpyruvate => Pyruvate. Nucleoside triphosphate + Pyruvate <=> NDP + Phosphoenolpyruvate (R02320, EC 2.7.1.40). Catalysed by pyruvate kinase: pyk.
  (S)-Malate <=> Fumarate. (S)-Malate <=> Fumarate + H2O (R01082, EC 4.2.1.2). Catalysed by fumarate hydratase, class II: KI388_05875.
  (S)-Lactate => Acetate. (S)-Lactate + Oxygen <=> Acetate + CO2 + H2O (R00319, EC 1.13.12.4). Catalysed by lactate 2-monooxygenase: KI388_03410.
  Acetaldehyde <=> Acetate. Acetaldehyde + NAD+ + H2O <=> Acetate + NADH + H+ (R00710, EC 1.2.1.3). Catalysed by aldehyde dehydrogenase (NAD+): KI388_03570, KI388_03610, KI388_08625.
  Ethanol <=> Acetaldehyde. Ethanol + NAD+ <=> Acetaldehyde + NADH + H+ (R00754, EC 1.1.1.1). Catalysed by alcohol dehydrogenase: KI388_08595.
  (R)-S-Lactoylglutathione <=> Methylglyoxal. (R)-S-Lactoylglutathione <=> Glutathione + Methylglyoxal (R02530, EC 4.4.1.5). Catalysed by lactoylglutathione lyase: KI388_04985, KI388_15165.

This pathway is Pyruvate metabolism - Halorubrum sp. 2020YC2.
KEGG pathway hazz00620
Class: Metabolism > Carbohydrate metabolism

Modules complete in this genome
  CAM (Crassulacean acid metabolism), dark (M00168)
  Pyruvate oxidation, pyruvate => acetyl-CoA (M00307)
